Alanine and aspartate metabolism in Clostridiaceae nov ERR2221361
Subsystem of AGORA2 Clostridiaceae nov ERR2221361, a genome-scale metabolic model of Clostridiaceae nov ERR2221361, version 2.01. It holds 7 reactions and 12 genes.

reaction | equation | compartment | EC | gene rule | PMID
AGTi: Alanine glyoxylate aminotransferase (irreversible) | L-alanine + glyoxylate -> Glycine + Pyruvate | cytosol | 2.6.1.44 | unknown gene and (ERR2221361.contigs.RAST.CDS.2 or ERR2221361.contigs.RAST.CDS.41) | -
ALAD_R: Alanine dehydrogenase (EC 1.4.1.1) | L-alanine + Water + Nicotinamide adenine dinucleotide <-> proton + Nicotinamide adenine dinucleotide - reduced + Ammonium + Pyruvate | cytosol | 1.4.1.1 | ERR2221361.contigs.RAST.CDS.659 | -
ALAR: Alanine Racemase | L-alanine <-> D-alanine | cytosol | 5.1.1.1 | ERR2221361.contigs.RAST.CDS.2110 or ERR2221361.contigs.RAST.CDS.1233 | -
ALAALA: D-alanine--D-alanine ligase (EC 6.3.2.4) | 2 D-alanine + ATP -> ADP + D-Alanyl-D-alanine + proton + hydrogenphosphate | cytosol | 6.3.2.4 | - | -
ASNS1: Asparagine Synthase (Glutamine-Hydrolysing) | L-aspartate + ATP + L-glutamine + Water -> AMP + L-asparagine + L-glutamate + proton + Diphosphate | cytosol | 6.3.5.4 | ERR2221361.contigs.RAST.CDS.213 | -
r0127: L-Asparagine Amidohydrolase / Cyanoamino Acid Metabolism / Nitrogen Metabolism Ec:3.5.1.1 Ec:3.5.1.38 | L-asparagine + Water -> L-aspartate + Ammonium | cytosol | 3.5.1.38 | ERR2221361.contigs.RAST.CDS.131 or ERR2221361.contigs.RAST.CDS.2599 | -
ASPTA: Aspartate Transaminase | 2-Oxoglutarate + L-aspartate <-> L-glutamate + Oxaloacetate | cytosol | 2.6.1.1 | ERR2221361.contigs.RAST.CDS.2051 or ERR2221361.contigs.RAST.CDS.2515 or ERR2221361.contigs.RAST.CDS.1250 or ERR2221361.contigs.RAST.CDS.2023 | -

Genes: ERR2221361.contigs.RAST.CDS.2, ERR2221361.contigs.RAST.CDS.41, ERR2221361.contigs.RAST.CDS.659, ERR2221361.contigs.RAST.CDS.2110, ERR2221361.contigs.RAST.CDS.1233, ERR2221361.contigs.RAST.CDS.213, ERR2221361.contigs.RAST.CDS.2051, ERR2221361.contigs.RAST.CDS.2515, ERR2221361.contigs.RAST.CDS.1250, ERR2221361.contigs.RAST.CDS.2023, ERR2221361.contigs.RAST.CDS.131, ERR2221361.contigs.RAST.CDS.2599